One subsystem of NfH1_transposed_filled_constrained (YahyaFarooqi/AntiGEM), a genome-scale metabolic model of Bacillus subtilis subsp. subtilis str. 168: 17 reactions and 18 genes.
The model file names no subsystems; reactions are grouped by the subsystem or pathway that their identifiers have in BiGG, VMH, KEGG or MetaCyc, so a group may be only a fragment of its pathway.

reaction | equation | compartment | EC | gene rule | PMID
D-alanine-D-alanine ligase (reversible) | 2 D-Alanine + ATP -> ADP + D-Alanyl-D-alanine + H+ + Phosphate | cytosol | 6.3.2.4 | ddlA | -
UDP-N-acetylmuramoyl-L-alanyl-D-glutamyl-meso-2,6-diaminopimeloyl-D-alanyl-D-alanine synthetase | D-Alanyl-D-alanine + ATP + UDP-N-acetylmuramoyl-L-alanyl-D-gamma-glutamyl-meso-2,6-diaminopimelate -> ADP + H+ + Phosphate + UDP-N-acetylmuramoyl-L-alanyl-D-glutamyl-meso-2,6-diaminopimeloyl-D-alanyl-D-alanine | cytosol | 6.3.2.10 | murF | -
Phospho-N-acetylmuramoyl-pentapeptide-transferase (meso-2,6-diaminopimelate) | Undecaprenyl phosphate + UDP-N-acetylmuramoyl-L-alanyl-D-glutamyl-meso-2,6-diaminopimeloyl-D-alanyl-D-alanine -> Undecaprenyl-diphospho-N-acetylmuramoyl-L-alanyl-D-glutamyl-meso-2,6-diaminopimeloyl-D-alanyl-D-alanine + UMP | cytosol | 2.7.8.13 | mraY | -
UDP-N-acetylglucosamine-N-acetylmuramyl-(pentapeptide)pyrophosphoryl-undecaprenol N-acetylglucosamine transferase | UDP-N-acetyl-D-glucosamine + Undecaprenyl-diphospho-N-acetylmuramoyl-L-alanyl-D-glutamyl-meso-2,6-diaminopimeloyl-D-alanyl-D-alanine -> H+ + Undecaprenyl-diphospho-N-acetylmuramoyl-(N-acetylglucosamine)-L-ala-D-glu-meso-2,6-diaminopimeloyl-D-ala-D-ala + UDP | cytosol | 2.4.1.227 | murG | -
UTP-glucose-1-phosphate uridylyltransferase (irreversible) | D-Glucose 1-phosphate + H+ + UTP -> Diphosphate + UDPglucose | cytosol | 2.7.7.9, 2.7.7.64 | gtaB | -
Glutamine-fructose-6-phosphate transaminase | D-Fructose 6-phosphate + L-Glutamine -> D-Glucosamine 6-phosphate + L-Glutamate | cytosol | 2.6.1.16 | glmS | -
Phosphoglucosamine mutase | D-Glucosamine 6-phosphate -> D-Glucosamine 1-phosphate | cytosol | 5.4.2.10 | glmM | -
Glucosamine-1-phosphate N-acetyltransferase | Acetyl-CoA + D-Glucosamine 1-phosphate -> N-Acetyl-D-glucosamine 1-phosphate + CoA + H+ | cytosol | 2.3.1.4, 2.3.1.157 | glmU | -
UDP-N-acetylglucosamine diphosphorylase | N-Acetyl-D-glucosamine 1-phosphate + H+ + UTP -> Diphosphate + UDP-N-acetyl-D-glucosamine | cytosol | 2.7.7.23 | glmU | -
UDP-N-acetylglucosamine 2-epimerase | UDP-N-acetyl-D-glucosamine -> UDP-N-acetyl-D-mannosamine | cytosol | 5.1.3.14 | mnaA | -
UDP-N-acetylglucosamine 1-carboxyvinyltransferase | Phosphoenolpyruvate + UDP-N-acetyl-D-glucosamine -> Phosphate + UDP-N-acetyl-3-O-(1-carboxyvinyl)-D-glucosamine | cytosol | 2.5.1.7 | murAA or murAB | -
UDP-N-acetylenolpyruvoylglucosamine reductase | H+ + NADPH + UDP-N-acetyl-3-O-(1-carboxyvinyl)-D-glucosamine -> NADP+ + UDP-N-acetylmuramate | cytosol | 1.3.1.98 | murB | -
UDP-N-acetylmuramoyl-L-alanine synthetase | L-Alanine + ATP + UDP-N-acetylmuramate -> ADP + H+ + Phosphate + UDP-N-acetylmuramoyl-L-alanine | cytosol | 6.3.2.8 | murC | -
UDP-N-acetylmuramoyl-L-alanyl-D-glutamate synthetase | ATP + D-Glutamate + UDP-N-acetylmuramoyl-L-alanine -> ADP + H+ + Phosphate + UDP-N-acetylmuramoyl-L-alanyl-D-glutamate | cytosol | 6.3.2.9 | murD | -
UDP-N-acetylmuramoyl-L-alanyl-D-glutamyl-meso-2,6-diaminopimelate synthetase | Meso-2,6-Diaminoheptanedioate + ATP + UDP-N-acetylmuramoyl-L-alanyl-D-glutamate -> ADP + H+ + Phosphate + UDP-N-acetylmuramoyl-L-alanyl-D-gamma-glutamyl-meso-2,6-diaminopimelate | cytosol | 6.3.2.13 | murE | -
Glutamate racemase | L-Glutamate -> D-Glutamate | cytosol | 5.1.1.3 | murI or rcmE | -
Undecaprenyl-diphosphatase | H2O + Undecaprenyl diphosphate -> H+ + Phosphate + Undecaprenyl phosphate | cytosol | - | uppP | -

Subsystem: Cell Envelope Biosynthesis